filtered-Reactions.tbl (DriesClose/Validation-PaRMMoSaHN): xanthine and xanthosine salvage
Organism: an organism or community that the file does not name
13 reactions and 4 genes.

reaction | equation | compartment | EC | gene rule | PMID
Adenosine:phosphate alpha-D-ribosyltransferase | Phosphate + Adenosine <=> Adenine + Ribose 1-phosphate | cytosol | 2.4.2.1 | NOEMGP_01400 | -
Deoxyadenosine:orthophosphate ribosyltransferase | Phosphate + Deoxyadenosine <=> Adenine + deoxyribose-1-phosphate | cytosol | 2.4.2.1 | NOEMGP_01400 | -
Deoxyguanosine:orthophosphate ribosyltransferase | Phosphate + Deoxyguanosine <=> Guanine + deoxyribose-1-phosphate | cytosol | 2.4.2.2, 2.4.2.4 | NOEMGP_01400 or NOEMGP_05580 | -
GMP:diphosphate 5-phospho-alpha-D-ribosyltransferase | PRPP + Guanine => H+ + PPi + GMP | cytosol | 2.4.2.22 | NOEMGP_08890 or NOEMGP_18000 | -
guanosine:phosphate alpha-D-ribosyltransferase | Phosphate + Guanosine <=> Ribose 1-phosphate + Guanine | cytosol | 2.4.2.1 | NOEMGP_01400 | -
inosine:phosphate alpha-D-ribosyltransferase | Phosphate + Inosine <=> Ribose 1-phosphate + HYXN | cytosol | 2.4.2.1 | NOEMGP_01400 | -
Deoxyinosine:orthophosphate ribosyltransferase | Phosphate + Deoxyinosine <=> HYXN + deoxyribose-1-phosphate | cytosol | 2.4.2.2, 2.4.2.4 | NOEMGP_01400 or NOEMGP_05580 | -
deoxyuridine:orthophosphate 2-deoxy-D-ribosyltransferase | Phosphate + Deoxyuridine <=> Uracil + deoxyribose-1-phosphate | cytosol | 2.4.2.2, 2.4.2.4 | NOEMGP_01400 or NOEMGP_05580 | -
purine-nucleoside:phosphate ribosyltransferase | Phosphate + Nebularine <=> Ribose 1-phosphate + Purine | cytosol | 2.4.2.1 | NOEMGP_01400 | -
N-Ribosylnicotinamide:orthophosphate ribosyltransferase | Phosphate + N-Ribosylnicotinamide => H+ + Ribose 1-phosphate + Nicotinamide | cytosol | 2.4.2.1 | NOEMGP_01400 | -
Nicotinate D-ribonucleoside:orthophosphate ribosyltransferase | Phosphate + Nicotinate D-ribonucleoside => H+ + Ribose 1-phosphate + Niacin | cytosol | 2.4.2.1 | NOEMGP_01400 | -
Xanthosine:orthophosphate ribosyltransferase | Phosphate + Xanthosine => Ribose 1-phosphate + XAN | cytosol | 2.4.2.1 | NOEMGP_01400 | -
XMP:pyrophosphate phosphoribosyltransferase | PRPP + XAN => H+ + PPi + XMP | cytosol | 2.4.2.22 | NOEMGP_08890 | -